Pathway: Metabolic pathways - Burkholderia multivorans ATCC 17616 (JGI) (part 10 of 10)
KEGG pathway bmu01100
Organism: Burkholderia multivorans ATCC 17616 (JGI) (Prokaryotes > Bacteria > Betaproteobacteria > Burkholderia)
Derived from the reference map by orthology, which does not show that the pathway is active here.

## Further reactions
3-Oxoacyl-[acyl-carrier protein] <=> (3R)-3-Hydroxyacyl-[acyl-carrier protein]. (3R)-3-Hydroxyacyl-[acyl-carrier protein] + NADP+ <=> 3-Oxoacyl-[acyl-carrier protein] + NADPH + H+ (R02767, EC 1.1.1.100). Catalysed by 3-oxoacyl-[acyl-carrier protein] reductase: Bmul_0815, Bmul_0873, Bmul_0905, Bmul_0986, Bmul_1897, Bmul_2181, Bmul_3763, Bmul_3804, Bmul_5087.
(3R)-3-Hydroxyacyl-[acyl-carrier protein] <=> trans-2,3-Dehydroacyl-[acyl-carrier protein]. (3R)-3-Hydroxyacyl-[acyl-carrier protein] <=> trans-2,3-Dehydroacyl-[acyl-carrier protein] + H2O (R10208, EC 4.2.1.59). Catalysed by 3-hydroxyacyl-[acyl-carrier-protein] dehydratase: Bmul_1268.
UDP-N-acetylmuramoyl-L-alanine <=> UDP-N-acetylmuramoyl-L-alanyl-D-glutamate. ATP + UDP-N-acetylmuramoyl-L-alanine + D-Glutamate <=> ADP + Orthophosphate + UDP-N-acetylmuramoyl-L-alanyl-D-glutamate (R02783, EC 6.3.2.9). Catalysed by UDP-N-acetylmuramoylalanine--D-glutamate ligase: Bmul_2838.
UDP-N-acetylmuramoyl-L-alanyl-gamma-D-glutamyl-L-lysine <=> UDPMurNAc(oyl-L-Ala-D-gamma-Glu-L-Lys-D-Ala-D-Ala). ATP + UDP-N-acetylmuramoyl-L-alanyl-gamma-D-glutamyl-L-lysine + D-Alanyl-D-alanine <=> ADP + Orthophosphate + UDPMurNAc(oyl-L-Ala-D-gamma-Glu-L-Lys-D-Ala-D-Ala) (R04573, EC 6.3.2.10). Catalysed by UDP-N-acetylmuramoyl-tripeptide--D-alanyl-D-alanine ligase: Bmul_2840.
UDPMurNAc(oyl-L-Ala-D-gamma-Glu-L-Lys-D-Ala-D-Ala) <=> MurAc(oyl-L-Ala-D-gamma-Glu-L-Lys-D-Ala-D-Ala)-diphospho-undecaprenol. UDPMurNAc(oyl-L-Ala-D-gamma-Glu-L-Lys-D-Ala-D-Ala) + di-trans,poly-cis-Undecaprenyl phosphate <=> UMP + MurAc(oyl-L-Ala-D-gamma-Glu-L-Lys-D-Ala-D-Ala)-diphospho-undecaprenol (R05629, EC 2.7.8.13). Catalysed by phospho-N-acetylmuramoyl-pentapeptide-transferase: Bmul_2839.
MurAc(oyl-L-Ala-D-gamma-Glu-L-Lys-D-Ala-D-Ala)-diphospho-undecaprenol <=> Undecaprenyl-diphospho-N-acetylmuramoyl-(N-acetylglucosamine)-L-alanyl-gamma-D-glutamyl-L-lysyl-D-alanyl-D-alanine. MurAc(oyl-L-Ala-D-gamma-Glu-L-Lys-D-Ala-D-Ala)-diphospho-undecaprenol + UDP-N-acetyl-alpha-D-glucosamine <=> Undecaprenyl-diphospho-N-acetylmuramoyl-(N-acetylglucosamine)-L-alanyl-gamma-D-glutamyl-L-lysyl-D-alanyl-D-alanine + UDP (R05662, EC 2.4.1.227). Catalysed by UDP-N-acetylglucosamine--N-acetylmuramyl-(pentapeptide) pyrophosphoryl-undecaprenol N-acetylglucosamine transferase: Bmul_2836.
XTP <=> Xanthosine 5'-phosphate. XTP + H2O <=> Xanthosine 5'-phosphate + Diphosphate (R02720, EC 3.6.1.66). Catalysed by XTP/dITP diphosphohydrolase: Bmul_2404.
D-Sorbitol <=> L-Sorbose. D-Sorbitol + FAD <=> FADH2 + L-Sorbose (R02925, EC 1.1.99.21). Catalysed by D-sorbitol/glycerol dehydrogenase (acceptor) large subunit: Bmul_0699.
Pantetheine <=> Pantetheine 4'-phosphate. ATP + Pantetheine <=> ADP + Pantetheine 4'-phosphate (R02971, EC 2.7.1.33). Catalysed by type III pantothenate kinase: Bmul_0399.
UDP-N-acetylmuramoyl-L-alanine <=> UDP-N-acetylmuramate. ATP + UDP-N-acetylmuramate + L-Alanine <=> ADP + Orthophosphate + UDP-N-acetylmuramoyl-L-alanine (R03193, EC 6.3.2.8). Catalysed by UDP-N-acetylmuramate--alanine ligase: Bmul_2835.
4-Trimethylammoniobutanal <=> 4-Trimethylammoniobutanoate. 4-Trimethylammoniobutanal + NAD+ + H2O <=> 4-Trimethylammoniobutanoate + NADH + H+ (R03283, EC 1.2.1.3). Catalysed by aldehyde dehydrogenase (NAD+): Bmul_0874, Bmul_1505, Bmul_4984, Bmul_6014, Bmul_6072.
3-Hydroxyphenylacetate <=> 3,4-Dihydroxyphenylacetate. 3-Hydroxyphenylacetate + Oxygen + NADH + H+ <=> 3,4-Dihydroxyphenylacetate + NAD+ + H2O (R03299, EC 1.14.14.9). Catalysed by flavin reductase (NADH): Bmul_5076, Bmul_5089.
2-Carboxy-2,5-dihydro-5-oxofuran-2-acetate <=> 3-Carboxy-cis,cis-muconate (R03307, EC 5.5.1.2). Catalysed by 3-carboxy-cis,cis-muconate cycloisomerase: Bmul_5286.
3-Carboxy-cis,cis-muconate <=> 3,4-Dihydroxybenzoate. 3,4-Dihydroxybenzoate + Oxygen <=> 3-Carboxy-cis,cis-muconate (R01631, EC 1.13.11.3). Catalysed by protocatechuate 3,4-dioxygenase, alpha subunit: Bmul_4420; protocatechuate 3,4-dioxygenase, beta subunit: Bmul_4419.
(R)-3-(4-Hydroxyphenyl)lactate <=> 3-(4-Hydroxyphenyl)pyruvate. (R)-3-(4-Hydroxyphenyl)lactate + NAD+ <=> 3-(4-Hydroxyphenyl)pyruvate + NADH + H+ (R03337, EC 1.1.1.237). Catalysed by hydroxycarboxylate dehydrogenase B: Bmul_3704.
(R)-3-(4-Hydroxyphenyl)lactate <=> 3-(4-Hydroxyphenyl)pyruvate. (R)-3-(4-Hydroxyphenyl)lactate + NADP+ <=> 3-(4-Hydroxyphenyl)pyruvate + NADPH + H+ (R03339, EC 1.1.1.237). Catalysed by hydroxycarboxylate dehydrogenase B: Bmul_3704.
2-Carboxy-2,5-dihydro-5-oxofuran-2-acetate <=> 2-Oxo-2,3-dihydrofuran-5-acetate. 2-Carboxy-2,5-dihydro-5-oxofuran-2-acetate <=> 2-Oxo-2,3-dihydrofuran-5-acetate + CO2 (R03470, EC 4.1.1.44). Catalysed by 4-carboxymuconolactone decarboxylase: Bmul_1430, Bmul_4499, Bmul_5046, Bmul_5284, Bmul_6125.
2',3'-Cyclic AMP <=> 3'-AMP. 2',3'-Cyclic AMP + H2O <=> 3'-AMP (R03537, EC 3.1.4.16). Catalysed by 2',3'-cyclic-nucleotide 2'-phosphodiesterase / 3'-nucleotidase: Bmul_0402.
3'-AMP <=> Adenosine. 3'-AMP + H2O <=> Adenosine + Orthophosphate (R01562, EC 3.1.3.6). Catalysed by 2',3'-cyclic-nucleotide 2'-phosphodiesterase / 3'-nucleotidase: Bmul_0402; 5'/3'-nucleotidase: Bmul_1450, Bmul_5232.
2',3'-Cyclic UMP <=> 3'-UMP. 2',3'-Cyclic UMP + H2O <=> 3'-UMP (R03538, EC 3.1.4.16). Catalysed by 2',3'-cyclic-nucleotide 2'-phosphodiesterase / 3'-nucleotidase: Bmul_0402.
3'-UMP <=> Uridine. 3'-UMP + H2O <=> Uridine + Orthophosphate (R01877, EC 3.1.3.6). Catalysed by 2',3'-cyclic-nucleotide 2'-phosphodiesterase / 3'-nucleotidase: Bmul_0402; 5'/3'-nucleotidase: Bmul_1450, Bmul_5232.
Carbamate <=> Carbamoyl phosphate. ATP + Carbamate <=> ADP + Carbamoyl phosphate (R01395, EC 6.3.5.5). Catalysed by carbamoyl-phosphate synthase large subunit: Bmul_2028; carbamoyl-phosphate synthase small subunit: Bmul_2030.
Hydrogen selenide <=> Selenophosphoric acid. ATP + Hydrogen selenide + H2O <=> AMP + Selenophosphoric acid + Orthophosphate (R03595, EC 2.7.9.3). Catalysed by selenide, water dikinase: Bmul_3367.
Selenophosphoric acid <=> L-Selenocysteinyl-tRNA(Sec). L-Seryl-tRNA(Sec) + Selenophosphoric acid <=> L-Selenocysteinyl-tRNA(Sec) + Orthophosphate (R08219, EC 2.9.1.1). Catalysed by L-seryl-tRNA(Ser) seleniumtransferase: Bmul_4593.
Glutaminyl-tRNA <=> L-Glutamine. ATP + L-Glutamine + tRNA(Gln) <=> AMP + Diphosphate + Glutaminyl-tRNA (R03652, EC 6.1.1.18). Catalysed by glutaminyl-tRNA synthetase: Bmul_1910.
2-Dehydro-3-deoxy-L-fuconate <=> L-Fuconate. L-Fuconate <=> 2-Dehydro-3-deoxy-L-fuconate + H2O (R03688, EC 4.2.1.68). Catalysed by L-fuconate dehydratase: Bmul_3597.
Phylloquinone <=> Phylloquinol. Phylloquinone + NADH + H+ <=> Phylloquinol + NAD+ (R03816, EC 1.6.5.2). Catalysed by NAD(P)H dehydrogenase (quinone): Bmul_4963; NAD(P)H dehydrogenase (quinone): Bmul_1709, Bmul_1860, Bmul_6057; NAD(P)H dehydrogenase (quinone): Bmul_5244.
Glutaminyl-tRNA <=> L-Glutamyl-tRNA(Gln). Glutaminyl-tRNA + L-Glutamate + Orthophosphate + ADP <=> L-Glutamyl-tRNA(Gln) + L-Glutamine + ATP + H2O (R03905, EC 6.3.5.7). Catalysed by aspartyl-tRNA(Asn)/glutamyl-tRNA(Gln) amidotransferase subunit A: Bmul_1969, Bmul_2373, Bmul_3105, Bmul_6031; aspartyl-tRNA(Asn)/glutamyl-tRNA(Gln) amidotransferase subunit B: Bmul_3104; aspartyl-tRNA(Asn)/glutamyl-tRNA(Gln) amidotransferase subunit C: Bmul_3106.
2',3'-Cyclic CMP <=> 3'-CMP. 2',3'-Cyclic CMP + H2O <=> 3'-CMP (R03929, EC 3.1.4.16). Catalysed by 2',3'-cyclic-nucleotide 2'-phosphodiesterase / 3'-nucleotidase: Bmul_0402.
3'-CMP <=> Cytidine. 3'-CMP + H2O <=> Cytidine + Orthophosphate (R02370, EC 3.1.3.6). Catalysed by 2',3'-cyclic-nucleotide 2'-phosphodiesterase / 3'-nucleotidase: Bmul_0402; 5'/3'-nucleotidase: Bmul_1450, Bmul_5232.
3-Hydroxyisovaleryl-CoA <=> 3-Methylcrotonyl-CoA. 3-Hydroxyisovaleryl-CoA <=> 3-Methylcrotonyl-CoA + H2O (R04137, EC 4.2.1.17). Catalysed by enoyl-CoA hydratase: Bmul_2850.
2-Aminoethylphosphonate <=> Phosphonoacetaldehyde. 2-Aminoethylphosphonate + Pyruvate <=> Phosphonoacetaldehyde + L-Alanine (R04152, EC 2.6.1.37). Catalysed by 2-aminoethylphosphonate-pyruvate transaminase: Bmul_3138, Bmul_3422, Bmul_4473.
(2S,3S)-3-Hydroxy-2-methylbutanoyl-CoA <=> 2-Methylbut-2-enoyl-CoA. (2S,3S)-3-Hydroxy-2-methylbutanoyl-CoA <=> 2-Methylbut-2-enoyl-CoA + H2O (R04204, EC 4.2.1.17). Catalysed by enoyl-CoA hydratase: Bmul_2850.
2-Methylbut-2-enoyl-CoA <=> (S)-2-Methylbutanoyl-CoA. (S)-2-Methylbutanoyl-CoA + Acceptor <=> 2-Methylbut-2-enoyl-CoA + Reduced acceptor (R03172, EC 1.3.8.7). Catalysed by acyl-CoA dehydrogenase: Bmul_1573, Bmul_4392, Bmul_5271.
O-1-Alk-1-enyl-2-acyl-sn-glycero-3-phosphoethanolamine <=> 1-Alkenyl-2-acylglycerol. O-1-Alk-1-enyl-2-acyl-sn-glycero-3-phosphoethanolamine + H2O <=> 1-Alkenyl-2-acylglycerol + Ethanolamine phosphate (R07381, EC 3.1.4.3). Catalysed by phospholipase C: Bmul_2139, Bmul_2951, Bmul_3271, Bmul_4272, Bmul_6095.
4-Carboxy-4-hydroxy-2-oxoadipate <=> (1E)-4-Oxobut-1-ene-1,2,4-tricarboxylate. 4-Carboxy-4-hydroxy-2-oxoadipate <=> (1E)-4-Oxobut-1-ene-1,2,4-tricarboxylate + H2O (R04478, EC 4.2.1.83). Catalysed by 4-oxalmesaconate hydratase: Bmul_6039.
3-(3-Hydroxyphenyl)propanoic acid <=> 3-(2,3-Dihydroxyphenyl)propanoate. 3-(3-Hydroxyphenyl)propanoic acid + Oxygen + NADH + H+ <=> 3-(2,3-Dihydroxyphenyl)propanoate + H2O + NAD+ (R06786, EC 1.14.13.127). Catalysed by 3-(3-hydroxy-phenyl)propionate hydroxylase: Bmul_2566, Bmul_5805.
Phenylpropanoate <=> cis-3-(Carboxy-ethyl)-3,5-cyclo-hexadiene-1,2-diol. Phenylpropanoate + Oxygen + NADH + H+ <=> cis-3-(Carboxy-ethyl)-3,5-cyclo-hexadiene-1,2-diol + NAD+ (R06782, EC 1.14.12.19). Catalysed by 3-phenylpropionate/trans-cinnamate dioxygenase ferredoxin reductase component: Bmul_0617, Bmul_3994; 3-phenylpropionate/trans-cinnamate dioxygenase ferredoxin component: Bmul_0616, Bmul_3982.
5-Hydroxyindoleacetaldehyde <=> 5-Hydroxyindoleacetate. 5-Hydroxyindoleacetaldehyde + NAD+ + H2O <=> 5-Hydroxyindoleacetate + H+ + NADH (R04903, EC 1.2.1.3). Catalysed by aldehyde dehydrogenase (NAD+): Bmul_0874, Bmul_1505, Bmul_4984, Bmul_6014, Bmul_6072.
L-Selenocystathionine <=> Selenohomocysteine. L-Selenocystathionine + H2O <=> Selenohomocysteine + Ammonia + Pyruvate (R04941, EC 4.4.1.13). Catalysed by cysteine-S-conjugate beta-lyase: Bmul_1491.
Selenohomocysteine <=> L-Selenomethionine. Selenohomocysteine + 5-Methyltetrahydropteroyltri-L-glutamate <=> L-Selenomethionine + Tetrahydropteroyltri-L-glutamate (R09365, EC 2.1.1.13, 2.1.1.14). Catalysed by 5-methyltetrahydrofolate--homocysteine methyltransferase: Bmul_0387, Bmul_0388; 5-methyltetrahydropteroyltriglutamate--homocysteine methyltransferase: Bmul_3434.
L-Selenomethionine <=> Selenomethionyl-tRNA(Met). ATP + L-Selenomethionine + tRNA(Met) <=> AMP + Diphosphate + Selenomethionyl-tRNA(Met) (R04773, EC 6.1.1.10). Catalysed by methionyl-tRNA synthetase: Bmul_0857.
2',3'-Cyclic GMP <=> Guanosine 3'-phosphate. 2',3'-Cyclic GMP + H2O <=> Guanosine 3'-phosphate (R05135, EC 3.1.4.16). Catalysed by 2',3'-cyclic-nucleotide 2'-phosphodiesterase / 3'-nucleotidase: Bmul_0402.
Guanosine 3'-phosphate <=> Guanosine. Guanosine 3'-phosphate + H2O <=> Guanosine + Orthophosphate (R02148, EC 3.1.3.6). Catalysed by 2',3'-cyclic-nucleotide 2'-phosphodiesterase / 3'-nucleotidase: Bmul_0402; 5'/3'-nucleotidase: Bmul_1450, Bmul_5232.
Ethanol <=> Acetaldehyde. Ethanol + 2 Ferricytochrome c <=> 2 Ferrocytochrome c + Acetaldehyde + 2 H+ (R05198, EC 1.1.2.8). Catalysed by alcohol dehydrogenase (cytochrome c): Bmul_5972.
trans-3-Chloroacrylic acid <=> trans-3-Chloroallyl aldehyde. trans-3-Chloroallyl aldehyde + H2O <=> trans-3-Chloroacrylic acid + 2 H+ (R05237, EC 1.2.1.3). Catalysed by aldehyde dehydrogenase (NAD+): Bmul_0874, Bmul_1505, Bmul_4984, Bmul_6014, Bmul_6072.
trans-3-Chloroallyl aldehyde <=> trans-3-Chloro-2-propene-1-ol. trans-3-Chloro-2-propene-1-ol + NAD+ <=> trans-3-Chloroallyl aldehyde + NADH + H+ (R05233, EC 1.1.1.1). Catalysed by alcohol dehydrogenase: Bmul_1502; S-(hydroxymethyl)glutathione dehydrogenase / alcohol dehydrogenase: Bmul_0693, Bmul_5633; alcohol dehydrogenase, propanol-preferring: Bmul_5179, Bmul_5905.
cis-3-Chloroacrylic acid <=> cis-3-Chloroallyl aldehyde. cis-3-Chloroallyl aldehyde + H2O <=> cis-3-Chloroacrylic acid + 2 H+ (R05238, EC 1.2.1.3). Catalysed by aldehyde dehydrogenase (NAD+): Bmul_0874, Bmul_1505, Bmul_4984, Bmul_6014, Bmul_6072.
cis-3-Chloroallyl aldehyde <=> cis-3-Chloro-2-propene-1-ol. cis-3-Chloro-2-propene-1-ol + NAD+ <=> cis-3-Chloroallyl aldehyde + NADH + H+ (R05234, EC 1.1.1.1). Catalysed by alcohol dehydrogenase: Bmul_1502; S-(hydroxymethyl)glutathione dehydrogenase / alcohol dehydrogenase: Bmul_0693, Bmul_5633; alcohol dehydrogenase, propanol-preferring: Bmul_5179, Bmul_5905.
Chloroacetic acid <=> Chloroacetaldehyde. Chloroacetaldehyde + NAD+ + H2O <=> Chloroacetic acid + NADH + H+ (R05286, EC 1.2.1.3). Catalysed by aldehyde dehydrogenase (NAD+): Bmul_0874, Bmul_1505, Bmul_4984, Bmul_6014, Bmul_6072.
Chloroacetaldehyde <=> 2-Chloroethanol. 2-Chloroethanol + 2 Ferricytochrome c <=> Chloroacetaldehyde + 2 Ferrocytochrome c + 2 H+ (R05285, EC 1.1.2.8). Catalysed by alcohol dehydrogenase (cytochrome c): Bmul_5972.
Chloroacetic acid <=> Glycolate. Chloroacetic acid + H2O <=> Glycolate + Hydrochloric acid (R05287, EC 3.8.1.2, 3.8.1.3). Catalysed by 2-haloacid dehalogenase: Bmul_1226, Bmul_2882, Bmul_4539; haloacetate dehalogenase: Bmul_2960.
2-Chloromaleylacetate <=> 2-Maleylacetate. 2-Chloromaleylacetate + NADH <=> 2-Maleylacetate + NAD+ + Cl- (R05355, EC 1.3.1.32). Catalysed by maleylacetate reductase: Bmul_6061, Bmul_6071.
cis-2-Chloro-4-carboxymethylenebut-2-en-1,4-olide <=> 2-Chloromaleylacetate. cis-2-Chloro-4-carboxymethylenebut-2-en-1,4-olide + H2O <=> 2-Chloromaleylacetate (R05511, EC 3.1.1.45). Catalysed by carboxymethylenebutenolidase: Bmul_0184, Bmul_4825, Bmul_5328.
4-Chlorophenol <=> 4-Chlorocatechol. 4-Chlorophenol + Oxygen + NADPH + H+ <=> 4-Chlorocatechol + NADP+ + H2O (R05441, EC 1.14.13.20). Catalysed by 2,4-dichlorophenol 6-monooxygenase: Bmul_2460.
D-Arabitol <=> D-Xylulose. D-Arabitol + NAD+ <=> D-Xylulose + NADH + H+ (R05604, EC 1.1.1.11). Catalysed by D-arabinitol 4-dehydrogenase: Bmul_0712.
D-Galactarate <=> 5-Dehydro-4-deoxy-D-glucarate. D-Galactarate <=> 5-Dehydro-4-deoxy-D-glucarate + H2O (R05608, EC 4.2.1.42). Catalysed by galactarate dehydratase: Bmul_3409.
Cobalt-precorrin 3 <=> Cobalt-precorrin 4. Cobalt-precorrin 3 + S-Adenosyl-L-methionine <=> Cobalt-precorrin 4 + S-Adenosyl-L-homocysteine (R05809, EC 2.1.1.131). Catalysed by cobalt-precorrin 5A hydrolase / cobalt-factor III methyltransferase / precorrin-3B C17-methyltransferase: Bmul_1571.
L-Allothreonine <=> Glycine. L-Allothreonine <=> Glycine + Acetaldehyde (R06171, EC 4.1.2.48). Catalysed by threonine aldolase: Bmul_3310.
(R,R)-Tartaric acid <=> 2-Hydroxy-3-oxosuccinate. (R,R)-Tartaric acid + NAD+ <=> 2-Hydroxy-3-oxosuccinate + NADH + H+ (R06180, EC 1.1.1.93). Catalysed by tartrate dehydrogenase/decarboxylase / D-malate dehydrogenase: Bmul_5024, Bmul_5317, Bmul_6024.
2-Fluorobenzoate <=> 2-Fluorocyclohexadiene-cis,cis-1,2-diol-1-carboxylate. 2-Fluorobenzoate + NADH + H+ + Oxygen <=> 2-Fluorocyclohexadiene-cis,cis-1,2-diol-1-carboxylate + NAD+ (R08100, EC 1.14.12.10). Catalysed by benzoate/toluate 1,2-dioxygenase subunit alpha: Bmul_3238; benzoate/toluate 1,2-dioxygenase subunit beta: Bmul_3239; benzoate/toluate 1,2-dioxygenase reductase component: Bmul_3240.
3-Fluorobenzoate <=> 5-Fluorocyclohexadiene-cis,cis-1,2-diol-1-carboxylate. 3-Fluorobenzoate + NADH + H+ + Oxygen <=> 5-Fluorocyclohexadiene-cis,cis-1,2-diol-1-carboxylate + NAD+ (R08109, EC 1.14.12.10). Catalysed by benzoate/toluate 1,2-dioxygenase subunit alpha: Bmul_3238; benzoate/toluate 1,2-dioxygenase subunit beta: Bmul_3239; benzoate/toluate 1,2-dioxygenase reductase component: Bmul_3240.
5-Fluorocyclohexadiene-cis,cis-1,2-diol-1-carboxylate <=> 4-Fluorocatechol. 5-Fluorocyclohexadiene-cis,cis-1,2-diol-1-carboxylate + NAD+ <=> 4-Fluorocatechol + NADH + CO2 + H+ (R08112, EC 1.3.1.25). Catalysed by dihydroxycyclohexadiene carboxylate dehydrogenase: Bmul_3241.
4-Fluorocatechol <=> 3-Fluoro-cis,cis-muconate. 4-Fluorocatechol + Oxygen <=> 3-Fluoro-cis,cis-muconate (R08115, EC 1.13.11.1). Catalysed by catechol 1,2-dioxygenase: Bmul_3237, Bmul_4961.
3-Fluoro-cis,cis-muconate <=> 4-Fluoromuconolactone (R08116, EC 5.5.1.1). Catalysed by muconate cycloisomerase: Bmul_3235, Bmul_4960.
4-Fluoromuconolactone <=> 2-Maleylacetate. 4-Fluoromuconolactone + H2O <=> 2-Maleylacetate + Hydrofluoric acid (R08121, EC 3.1.1.45). Catalysed by carboxymethylenebutenolidase: Bmul_0184, Bmul_4825, Bmul_5328.
4-Fluorobenzoate <=> 4-Fluorocyclohexadiene-cis,cis-1,2-diol-1-carboxylate. 4-Fluorobenzoate + NADH + H+ + Oxygen <=> 4-Fluorocyclohexadiene-cis,cis-1,2-diol-1-carboxylate + NAD+ (R08110, EC 1.14.12.10). Catalysed by benzoate/toluate 1,2-dioxygenase subunit alpha: Bmul_3238; benzoate/toluate 1,2-dioxygenase subunit beta: Bmul_3239; benzoate/toluate 1,2-dioxygenase reductase component: Bmul_3240.
4-Fluorocyclohexadiene-cis,cis-1,2-diol-1-carboxylate <=> 4-Fluorocatechol. 4-Fluorocyclohexadiene-cis,cis-1,2-diol-1-carboxylate + NAD+ <=> 4-Fluorocatechol + NADH + CO2 + H+ (R08113, EC 1.3.1.25). Catalysed by dihydroxycyclohexadiene carboxylate dehydrogenase: Bmul_3241.
Ethanol <=> Acetaldehyde. Ethanol + Ubiquinone <=> Acetaldehyde + Ubiquinol (R09479, EC 1.1.5.5). Catalysed by alcohol dehydrogenase (quinone), cytochrome c subunit: Bmul_4216, Bmul_4380, Bmul_5499.
FADH2 <=> FAD. FADH2 + NAD+ <=> FAD + NADH + H+ (R09748, EC 1.5.1.36). Catalysed by flavin reductase (NADH): Bmul_5076, Bmul_5089; flavin-dependent trigonelline monooxygenase, reductase component: Bmul_6116, Bmul_6121.
Reduced riboflavin <=> Riboflavin. Reduced riboflavin + NAD+ <=> Riboflavin + NADH + H+ (R09750, EC 1.5.1.36). Catalysed by flavin reductase (NADH): Bmul_5076, Bmul_5089.
1D-chiro-Inositol <=> 1-Keto-D-chiro-inositol. 1D-chiro-Inositol + NAD+ <=> 1-Keto-D-chiro-inositol + NADH + H+ (R09951, EC 1.1.1.369). Catalysed by myo-inositol 2-dehydrogenase / D-chiro-inositol 1-dehydrogenase: Bmul_0611, Bmul_1887.
1-Keto-D-chiro-inositol <=> 2,4,6/3,5-Pentahydroxycyclohexanone (R09952, EC 5.3.99.11). Catalysed by 2-keto-myo-inositol isomerase: Bmul_0612.
Linamarin <=> Acetone cyanohydrin. Linamarin + H2O <=> Acetone cyanohydrin + beta-D-Glucose (R10040, EC 3.2.1.21). Catalysed by beta-glucosidase: Bmul_4410.
2-Dehydro-3-deoxy-L-fuconate <=> 2,4-Diketo-3-deoxy-L-fuconate. 2-Dehydro-3-deoxy-L-fuconate + NAD+ <=> 2,4-Diketo-3-deoxy-L-fuconate + NADH + H+ (R10690, EC 1.1.1.434). Catalysed by 2-dehydro-3-deoxy-L-fuconate 4-dehydrogenase: Bmul_3595.
Propan-2-ol <=> Acetone. Propan-2-ol + NAD+ <=> Acetone + NADH + H+ (R10703, EC 1.1.1.-). Catalysed by alcohol dehydrogenase: Bmul_5892.
L-Allothreonine <=> L-2-Amino-3-oxobutanoic acid. L-Allothreonine + NADP+ <=> L-2-Amino-3-oxobutanoic acid + NADPH + H+ (R10851, EC 1.1.1.381). Catalysed by 3-hydroxy acid dehydrogenase / malonic semialdehyde reductase: Bmul_2582.
(S)-2-Aminobutanoate <=> 2-Oxobutanoate. (S)-2-Aminobutanoate + 2-Oxoglutarate <=> 2-Oxobutanoate + L-Glutamate (R10991, EC 2.6.1.42). Catalysed by branched-chain amino acid aminotransferase: Bmul_0667.
(S)-2-Aminobutanoate <=> gamma-L-Glutamyl-L-2-aminobutyrate. ATP + L-Glutamate + (S)-2-Aminobutanoate <=> ADP + Orthophosphate + gamma-L-Glutamyl-L-2-aminobutyrate (R10993, EC 6.3.2.2). Catalysed by glutamate---cysteine ligase: Bmul_0439, Bmul_3143.
gamma-L-Glutamyl-L-2-aminobutyrate <=> Ophthalmate. ATP + gamma-L-Glutamyl-L-2-aminobutyrate + Glycine <=> ADP + Orthophosphate + Ophthalmate (R10994, EC 6.3.2.3). Catalysed by glutathione synthase: Bmul_0440.
H. pylori KDO2-lipid IVA <=> Stearoyl-KDO2-lipid IVA. Octadecanoyl-[acyl-carrier protein] + H. pylori KDO2-lipid IVA <=> Stearoyl-KDO2-lipid IVA + Acyl-carrier protein (R12193, EC 2.3.1.-). Catalysed by Kdo2-lipid IVA lauroyltransferase/acyltransferase: Bmul_3079.
Acyl-[acyl-carrier protein] <=> Acyl phosphate. Acyl-[acyl-carrier protein] + Orthophosphate <=> Acyl phosphate + Acyl-carrier protein (R12240, EC 2.3.1.274). Catalysed by phosphate acyltransferase: Bmul_2184.
Daidzin <=> Daidzein. Daidzin + H2O <=> Daidzein + beta-D-Glucose (R13051, EC 3.2.1.21). Catalysed by beta-glucosidase: Bmul_4410.
beta-L-Fucopyranose <=> L-Fucono-1,5-lactone. beta-L-Fucopyranose + NADP+ <=> L-Fucono-1,5-lactone + NADPH + H+ (R13105, EC 1.1.1.435). Catalysed by L-fucose dehydrogenase: Bmul_3598.
Acyl-[acyl-carrier protein] + Malonyl-[acyl-carrier protein] <=> 3-Oxoacyl-[acyl-carrier protein] + CO2 + Acyl-carrier protein (R02768, EC 2.3.1.179). Catalysed by 3-oxoacyl-[acyl-carrier-protein] synthase II: Bmul_2179.

## Other genes on the map
Bmul_0344: ubiquinol-cytochrome c reductase, iron-sulfur subunit [K00411; EC 7.1.1.8]
Bmul_0345: Cytochrome b/b6 domain [K00412]
Bmul_0346: cytochrome c1 [K00413]
Bmul_1538: cyd operon protein YbgT [K00424; EC 7.1.1.7]
Bmul_0788: fatty acid desaturase [K00507; EC 1.14.19.1]
Bmul_3248: conserved hypothetical protein [K01822; EC 5.3.3.1]
Bmul_0100: ATP synthase F0, A subunit [K02108]
Bmul_0102: ATP synthase F0, B subunit [K02109]
Bmul_0101: ATP synthase F0, C subunit [K02110]
Bmul_0104: ATP synthase F1, alpha subunit [K02111; EC 7.1.2.2, 7.2.2.1]
Bmul_0106: ATP synthase F1, beta subunit [K02112; EC 7.1.2.2, 7.2.2.1]
Bmul_0103: ATP synthase F1, delta subunit [K02113]
Bmul_0107: ATP synthase F1, epsilon subunit [K02114]
Bmul_0105: ATP synthase F1, gamma subunit [K02115]
Bmul_0459: cytochrome c oxidase assembly protein CtaG/Cox11 [K02258]
Bmul_0457: cytochrome c oxidase, subunit I [K02274; EC 7.1.1.9]
Bmul_5761: cytochrome c oxidase subunit I [K02274; EC 7.1.1.9]
Bmul_0456: cytochrome c oxidase, subunit II [K02275; EC 7.1.1.9]
Bmul_5502: cytochrome c oxidase, subunit II [K02275; EC 7.1.1.9]
Bmul_5762: cytochrome c oxidase subunit II [K02275; EC 7.1.1.9]
Bmul_0461: cytochrome c oxidase subunit III [K02276; EC 7.1.1.9]
Bmul_1211: cytochrome o ubiquinol oxidase, subunit III [K02299]
Bmul_1212: cytochrome o ubiquinol oxidase subunit IV [K02300]
Bmul_3411: RbsD or FucU transport [K02431; EC 5.1.3.29]
Bmul_2410: lipopolysaccharide heptosyltransferase I [K02841; EC 2.4.99.23]
Bmul_2496: lipopolysaccharide heptosyltransferase I [K02841; EC 2.4.99.23]
Bmul_0665: lipopolysaccharide heptosyltransferase II [K02843; EC 2.4.99.24]
Bmul_0969: O-antigen polymerase [K02847; EC 2.4.99.26]
Bmul_0965: lipopolysaccharide heptosyltransferase III [K02849; EC 2.4.99.25]
Bmul_2842: Peptidoglycan glycosyltransferase [K03587; EC 3.4.16.4]
Bmul_4378: Peptidoglycan glycosyltransferase [K03587; EC 3.4.16.4]
Bmul_2771: monofunctional biosynthetic peptidoglycan transglycosylase [K03814; EC 2.4.99.28]
Bmul_3214: Rieske (2Fe-2S) domain protein [K03862; EC 1.14.13.82]
Bmul_3213: ferredoxin [K03863]
Bmul_3925: FAD-dependent pyridine nucleotide-disulphide oxidoreductase [K03885; EC 1.6.5.9]
Bmul_4826: FAD-dependent pyridine nucleotide-disulphide oxidoreductase [K03885; EC 1.6.5.9]
Bmul_5248: FAD-dependent pyridine nucleotide-disulphide oxidoreductase [K03885; EC 1.6.5.9]
Bmul_0290: penicillin-binding protein, 1A family [K05366; EC 2.4.99.28, 3.4.16.4]
Bmul_1321: penicillin-binding protein, 1A family [K05366; EC 2.4.99.28, 3.4.16.4]
Bmul_3332: penicillin-binding protein, 1A family [K05366; EC 2.4.99.28, 3.4.16.4]
Bmul_3455: Peptidoglycan glycosyltransferase [K05366; EC 2.4.99.28, 3.4.16.4]
Bmul_4259: Peptidoglycan glycosyltransferase [K05366; EC 2.4.99.28, 3.4.16.4]
Bmul_4091: penicillin-binding protein 1C [K05367; EC 2.4.99.28]
Bmul_3110: penicillin-binding protein 2 [K05515; EC 3.4.16.4]
Bmul_0411: Serine-type D-Ala-D-Ala carboxypeptidase [K07258; EC 3.4.16.4]
Bmul_0679: D-alanyl-D-alanine carboxypeptidase/D-alanyl-D-alanine-endopeptidase [K07259; EC 3.4.16.4, 3.4.21.-]
Bmul_0200: cytochrome c class I [K08738]
Bmul_0831: cytochrome c class I [K08738]
Bmul_5907: cytochrome c, class I [K08738]
Bmul_1595: lysine/ornithine N-monooxygenase [K10531; EC 1.14.13.195, 1.14.13.196]
Bmul_5501: cytochrome c oxidase, subunit I [K15408; EC 7.1.1.9]
Bmul_4632: phosphoesterase [K21302; EC 3.1.3.64]
Bmul_2758: conserved hypothetical protein [K21830; EC 3.1.3.75]

## Modules complete in this genome
Valine/isoleucine biosynthesis, pyruvate => valine / 2-oxobutanoate => isoleucine (M00019)
Serine biosynthesis, glycerate-3P => serine (M00020)
Shikimate pathway, phosphoenolpyruvate + erythrose-4P => chorismate (M00022)
Tryptophan biosynthesis, chorismate => tryptophan (M00023)
Phenylalanine biosynthesis, chorismate => phenylpyruvate => phenylalanine (M00024)
Tyrosine biosynthesis, chorismate => HPP => tyrosine (M00025)
Tetrahydrofolate biosynthesis, GTP => THF (M00126)
C10-C20 isoprenoid biosynthesis, bacteria (M00364)
Histidine biosynthesis, PRPP => histidine (M00026)
Ornithine biosynthesis, glutamate => ornithine (M00028)
Pyrimidine degradation, uracil => beta-alanine, thymine => 3-aminoisobutanoate (M00046)
De novo purine biosynthesis, PRPP + glutamine => IMP (M00048)
Adenine ribonucleotide biosynthesis, IMP => ADP,ATP (M00049)
Guanine ribonucleotide biosynthesis, IMP => GDP,GTP (M00050)
Pyrimidine ribonucleotide biosynthesis, UMP => UDP/UTP,CDP/CTP (M00052)
Deoxyribonucleotide biosynthesis, ADP/GDP/CDP/UDP => dATP/dGTP/dCTP/dUTP (M00053)
beta-Oxidation, acyl-CoA synthesis (M00086)
CMP-KDO biosynthesis, ribulose-5P => CMP-KDO (M00063)
ADP-LDmanHep biosynthesis, sedoheptulose-7P => ADP-LDmanHep (M00064)
Cytochrome bd ubiquinol oxidase (M00153)
Tyrosine degradation, tyrosine => homogentisate (M00044)
Histidine degradation, histidine => N-formiminoglutamate => glutamate (M00045)
NADH:quinone oxidoreductase, prokaryotes (M00144)
Succinate dehydrogenase, prokaryotes (M00149)
Citrate cycle, first carbon oxidation, oxaloacetate => 2-oxoglutarate (M00010)
Citrate cycle, second carbon oxidation, 2-oxoglutarate => oxaloacetate (M00011)
Glyoxylate cycle (M00012)
Glycolysis, core module involving three-carbon compounds (M00002)
Gluconeogenesis, oxaloacetate => fructose-6P (M00003)
Pentose phosphate pathway (Pentose phosphate cycle) (M00004)
PRPP biosynthesis, ribose-5P => PRPP (M00005)
Pentose phosphate pathway, oxidative phase, glucose-6P => ribulose-5P (M00006)
Glycolysis (Embden-Meyerhof pathway), glucose => pyruvate (M00001)
NAD biosynthesis, aspartate => quinolinate => NAD (M00115)
Ubiquinone biosynthesis, prokaryotes, chorismate (+ polyprenyl-PP) => ubiquinol (M00117)
Glutathione biosynthesis, glutamate => glutathione (M00118)
Pantothenate biosynthesis, valine/L-aspartate => pantothenate (M00119)
Pentose phosphate pathway, non-oxidative phase, fructose-6P => ribose-5P (M00007)
Entner-Doudoroff pathway, glucose-6P => glyceraldehyde-3P + pyruvate (M00008)
Citrate cycle (TCA cycle, Krebs cycle) (M00009)
Proline biosynthesis, glutamate => proline (M00015)
Lysine biosynthesis, succinyl-DAP pathway, aspartate => lysine (M00016)
Threonine biosynthesis, aspartate => homoserine => threonine (M00018)
Coenzyme A biosynthesis, pantothenate => CoA (M00120)
Heme biosynthesis, plants and bacteria, glutamate => heme (M00121)
Cobalamin biosynthesis, cobyrinate a,c-diamide => cobalamin (M00122)
Biotin biosynthesis, pimeloyl-ACP/CoA => biotin (M00123)
C5 isoprenoid biosynthesis, non-mevalonate pathway (M00096)
Acylglycerol degradation (M00098)
Assimilatory sulfate reduction, sulfate => H2S (M00176)
Homoprotocatechuate degradation, homoprotocatechuate => 2-oxohept-3-enedioate (M00533)
Purine degradation, xanthine => urea (M00546)
Cytochrome bc1 complex respiratory unit (M00151)
Cytochrome c oxidase, prokaryotes (M00155)
UDP-Glc biosynthesis, Glc => UDP-Glc (M00549)
Galactonate degradation, De Ley-Doudoroff pathway, galactonate => glycerate-3P (M00552)
Betaine biosynthesis, choline => betaine (M00555)
Glycine cleavage system (M00621)
Cytochrome o ubiquinol oxidase (M00417)
Dissimilatory nitrate reduction, nitrate => ammonia (M00530)
Benzoate degradation, benzoate => catechol / methylbenzoate => methylcatechol (M00551)
Nicotinate degradation, nicotinate => fumarate (M00622)
Anthranilate degradation, anthranilate => catechol (M00637)
Catechol ortho-cleavage, catechol => 3-oxoadipate (M00568)
Isoleucine biosynthesis, threonine => 2-oxobutanoate => isoleucine (M00570)
F-type ATPase, prokaryotes and chloroplasts (M00157)
Phosphate acetyltransferase-acetate kinase pathway, acetyl-CoA => acetate (M00579)
Leucine biosynthesis, 2-oxoisovalerate => 2-oxoisocaproate (M00432)
Fatty acid biosynthesis, initiation (M00082)
Fatty acid biosynthesis, elongation (M00083)
CAM (Crassulacean acid metabolism), dark (M00168)
Pyruvate oxidation, pyruvate => acetyl-CoA (M00307)
Phthalate degradation, phthalate => protocatechuate (M00623)
beta-Oxidation (M00087)
Phosphatidylethanolamine (PE) biosynthesis, PA => PS => PE (M00093)
Arginine biosynthesis, ornithine => arginine (M00844)
dTDP-L-Rha biosynthesis, Glc-1P => dTDP-L-Rha (M00793)
Arginine succinyltransferase pathway, arginine => glutamate (M00879)
Lipoic acid biosynthesis, plants and bacteria, octanoyl-ACP => dihydrolipoyl-E2/H (M00881)
Molybdenum cofactor biosynthesis, GTP => molybdenum cofactor (M00880)
Pyrimidine deoxyribonucleotide biosynthesis, UDP => dTTP (M00938)
Betaine degradation, bacteria, betaine => pyruvate (M00975)
Hydroxyproline degradation, trans-4-hydroxy-L-proline => 2-oxoglutarate (M00948)
Proline degradation, proline => glutamate (M00970)
Guanine ribonucleotide degradation, GMP => Urate (M00959)
UDP-GlcNAc biosynthesis, prokaryotes, Fru-6P => UDP-GlcNAc (M00909)
Adenine ribonucleotide degradation, AMP => Urate (M00958)
Ectoine degradation, ectoine => aspartate (M00919)
UDP-MurNAc biosynthesis, Fru-6P => UDP-MurNAc (M00995)
PreQ1 biosynthesis, GTP => 7-Aminomethyl-7-deazaguanine (M00988)
UDP-Xyl/L-Ara biosynthesis, UDP-Glc => UDP-Xyl => UDP-L-Ala (M00997)
UDP-MurNAc biosynthesis, anhMurNAc => UDP-MurNAc (M00996)
Methylcitrate cycle (M00982)
GDP-Man biosynthesis, Fru-6P => GDP-Man (M01000)
GDP-6-deoxy-Tal biosynthesis, GDP-Man => GDP-6-deoxy-Tal (M01019)

## Related pathways
Glycolysis / Gluconeogenesis; Citrate cycle (TCA cycle); Pentose phosphate pathway; Pentose and glucuronate interconversions; Fructose and mannose metabolism; Galactose metabolism; Ascorbate and aldarate metabolism; Fatty acid biosynthesis; Fatty acid degradation; Steroid biosynthesis; Ubiquinone and other terpenoid-quinone biosynthesis; Oxidative phosphorylation; Arginine biosynthesis; Purine metabolism; Pyrimidine metabolism; Alanine, aspartate and glutamate metabolism; Glycine, serine and threonine metabolism; Monobactam biosynthesis; Cysteine and methionine metabolism; Valine, leucine and isoleucine degradation; Valine, leucine and isoleucine biosynthesis; Lysine biosynthesis; Lysine degradation; Arginine and proline metabolism; Carbapenem biosynthesis; Histidine metabolism; Tyrosine metabolism; Phenylalanine metabolism; Chlorocyclohexane and chlorobenzene degradation; Benzoate degradation; Fluorobenzoate degradation; Tryptophan metabolism; Phenylalanine, tyrosine and tryptophan biosynthesis; Novobiocin biosynthesis; beta-Alanine metabolism; Taurine and hypotaurine metabolism; Phosphonate and phosphinate metabolism; Selenocompound metabolism; Cyanoamino acid metabolism; D-Amino acid metabolism; Glutathione metabolism; Starch and sucrose metabolism; Amino sugar and nucleotide sugar metabolism; Streptomycin biosynthesis; Polyketide sugar unit biosynthesis; Acarbose and validamycin biosynthesis; Lipopolysaccharide biosynthesis; O-Antigen nucleotide sugar biosynthesis; Exopolysaccharide biosynthesis; Peptidoglycan biosynthesis; Teichoic acid biosynthesis; Glycerolipid metabolism; Inositol phosphate metabolism; Glycerophospholipid metabolism; Ether lipid metabolism; alpha-Linolenic acid metabolism; Pyruvate metabolism; Xylene degradation; Toluene degradation; Polycyclic aromatic hydrocarbon degradation; Chloroalkane and chloroalkene degradation; Naphthalene degradation; Aminobenzoate degradation; Glyoxylate and dicarboxylate metabolism; Nitrotoluene degradation; Propanoate metabolism; Styrene degradation; Butanoate metabolism; C5-Branched dibasic acid metabolism; One carbon pool by folate; Methane metabolism; Carbon fixation in photosynthetic organisms; Thiamine metabolism; Riboflavin metabolism; Vitamin B6 metabolism; Nicotinate and nicotinamide metabolism; Pantothenate and CoA biosynthesis; Biotin metabolism; Lipoic acid metabolism; Folate biosynthesis; Atrazine degradation; Porphyrin metabolism; Terpenoid backbone biosynthesis; Limonene degradation; Carotenoid biosynthesis; Pinene, camphor and geraniol degradation; Sesquiterpenoid and triterpenoid biosynthesis; Nitrogen metabolism; Sulfur metabolism; Caprolactam degradation; Degradation of flavonoids; Biosynthesis of various alkaloids; Biosynthesis of various antibiotics; Biosynthesis of various plant secondary metabolites; Biosynthesis of unsaturated fatty acids
